A KEGG organism pathway
Organism: Vibrio cidicii (Prokaryotes > Bacteria > other Gammaproteobacteria > Vibrio)
Derived from the reference map by orthology, which does not show that the pathway is active here.
Only part of this genome's gene assignments is listed here. (part 3 of 4)

Further reactions
- L-Methionine <=> S-Adenosyl-L-methionine. Orthophosphate + Diphosphate + S-Adenosyl-L-methionine <=> ATP + L-Methionine + H2O (R00177, EC 2.5.1.6). Catalysed by S-adenosylmethionine synthetase: metK (ACSEYT_02180).
- 5'-Methylthioadenosine <=> 5-Methylthio-D-ribose. 5'-Methylthioadenosine + H2O <=> Adenine + 5-Methylthio-D-ribose (R01401, EC 3.2.2.9). Catalysed by adenosylhomocysteine nucleosidase: mtnN (ACSEYT_12195).
- Uroporphyrinogen III <=> Precorrin 2. 2 S-Adenosyl-L-methionine + Uroporphyrinogen III <=> 2 S-Adenosyl-L-homocysteine + Precorrin 2 (R03194, EC 2.1.1.107). Catalysed by uroporphyrin-III C-methyltransferase: cobA (ACSEYT_07990).
- Pyruvate <=> (S)-2-Acetolactate. (S)-2-Acetolactate + CO2 <=> 2 Pyruvate (R00226, EC 2.2.1.6). Catalysed by acetolactate synthase I/II/III large subunit: ACSEYT_12680; acetolactate synthase I/III small subunit: ilvN; acetolactate synthase II small subunit: ilvM.
- D-Fructose 6-phosphate <=> D-Fructose 1,6-bisphosphate. ATP + D-Fructose 6-phosphate <=> ADP + D-Fructose 1,6-bisphosphate (R00756, EC 2.7.1.11). Catalysed by 6-phosphofructokinase 1: pfkA (ACSEYT_13680).
- Phosphoenolpyruvate <=> Pyruvate. ATP + Pyruvate <=> ADP + Phosphoenolpyruvate (R00200, EC 2.7.1.40). Catalysed by pyruvate kinase: pyk (ACSEYT_04990), pykF (ACSEYT_12660).
- (S)-2-Hydroxyglutarate <=> 2-Oxoglutarate. (S)-2-Hydroxyglutarate + Quinone <=> 2-Oxoglutarate + Hydroquinone (R12217, EC 1.1.5.13). Catalysed by (S)-2-hydroxyglutarate dehydrogenase: lhgO (ACSEYT_18880).
- L-Lysine <=> D-Lysine (R00460, EC 5.1.1.10). Catalysed by amino-acid racemase: alr (ACSEYT_17445).
- Malonyl-[acp] methyl ester <=> 3-Ketoglutaryl-[acp] methyl ester. Malonyl-[acp] methyl ester + Malonyl-[acyl-carrier protein] <=> 3-Ketoglutaryl-[acp] methyl ester + CO2 + Acyl-carrier protein (R10115, EC 2.3.1.179, 2.3.1.41). Catalysed by 3-oxoacyl-[acyl-carrier-protein] synthase I: fabB; 3-oxoacyl-[acyl-carrier-protein] synthase II: fabF.
- Glutaryl-[acp] methyl ester <=> 3-Ketopimeloyl-[acp] methyl ester. Glutaryl-[acp] methyl ester + Malonyl-[acyl-carrier protein] <=> 3-Ketopimeloyl-[acp] methyl ester + CO2 + Acyl-carrier protein (R10119, EC 2.3.1.179, 2.3.1.41). Catalysed by 3-oxoacyl-[acyl-carrier-protein] synthase I: fabB; 3-oxoacyl-[acyl-carrier-protein] synthase II: fabF.
- Pimeloyl-[acyl-carrier protein] methyl ester <=> Pimeloyl-[acyl-carrier protein]. Pimeloyl-[acyl-carrier protein] methyl ester + H2O <=> Pimeloyl-[acyl-carrier protein] + Methanol (R09725, EC 3.1.1.85). Catalysed by pimeloyl-[acyl-carrier protein] methyl ester esterase: bioH (ACSEYT_14125).
- D-Ribulose 5-phosphate <=> L-3,4-Dihydroxybutan-2-one 4-phosphate. D-Ribulose 5-phosphate <=> L-3,4-Dihydroxybutan-2-one 4-phosphate + Formate (R07281, EC 4.1.99.12). Catalysed by 3,4-dihydroxy 2-butanone 4-phosphate synthase / GTP cyclohydrolase II: ribBA.
- 5-Amino-6-(1-D-ribitylamino)uracil + L-3,4-Dihydroxybutan-2-one 4-phosphate <=> 6,7-Dimethyl-8-(D-ribityl)lumazine. 5-Amino-6-(1-D-ribitylamino)uracil + L-3,4-Dihydroxybutan-2-one 4-phosphate <=> 6,7-Dimethyl-8-(D-ribityl)lumazine + 2 H2O + Orthophosphate (R04457, EC 2.5.1.78). Catalysed by 6,7-dimethyl-8-ribityllumazine synthase: ribH (ACSEYT_11215).
- Adenylyl-[sulfur-carrier protein] <=> Thiocarboxy-[sulfur-carrier protein]. [Enzyme]-S-sulfanylcysteine + Adenylyl-[sulfur-carrier protein] + Reduced acceptor <=> AMP + Thiocarboxy-[sulfur-carrier protein] + [Enzyme]-cysteine + Acceptor (R07461, EC 2.8.1.4). Catalysed by tRNA uracil 4-sulfurtransferase: thiI (ACSEYT_11170).
- L-Tyrosine <=> Iminoglycine. L-Tyrosine + S-Adenosyl-L-methionine + Reduced acceptor <=> Iminoglycine + 4-Cresol + 5'-Deoxyadenosine + L-Methionine + Acceptor (R10246, EC 4.1.99.19). Catalysed by 2-iminoacetate synthase: thiH (ACSEYT_14575).
- Thiamin monophosphate <=> Thiamin diphosphate. ATP + Thiamin monophosphate <=> ADP + Thiamin diphosphate (R00617, EC 2.7.4.16). Catalysed by thiamine-monophosphate kinase: thiL (ACSEYT_11205).
- 2-Polyprenyl-6-hydroxyphenol <=> 2-Polyprenyl-6-methoxyphenol. 2-Polyprenyl-6-hydroxyphenol + S-Adenosyl-L-methionine <=> 2-Polyprenyl-6-methoxyphenol + S-Adenosyl-L-homocysteine (R08769, EC 2.1.1.222). Catalysed by 2-polyprenyl-6-hydroxyphenyl methylase / 3-demethylubiquinone-9 3-methyltransferase: ubiG (ACSEYT_08795).
- 3-Demethylubiquinol <=> Ubiquinol. S-Adenosyl-L-methionine + 3-Demethylubiquinol <=> S-Adenosyl-L-homocysteine + Ubiquinol (R12657, EC 2.1.1.64). Catalysed by 2-polyprenyl-6-hydroxyphenyl methylase / 3-demethylubiquinone-9 3-methyltransferase: ubiG.
- Cob(II)yrinate a,c diamide <=> Adenosyl cobyrinate a,c diamide. 2 ATP + 2 Cob(II)yrinate a,c diamide + [Reduced NADPH---hemoprotein reductase] <=> 2 Triphosphate + 2 Adenosyl cobyrinate a,c diamide + [Oxidized NADPH---hemoprotein reductase] (R12184, EC 2.5.1.17). Catalysed by cob(I)alamin adenosyltransferase: cobO (ACSEYT_04870).
- 5-Carboxy-2-pentenoyl-CoA <=> (3S)-3-Hydroxyadipyl-CoA. 5-Carboxy-2-pentenoyl-CoA + H2O <=> (3S)-3-Hydroxyadipyl-CoA (R06942, EC 4.2.1.17). Catalysed by 3-hydroxyacyl-CoA dehydrogenase / enoyl-CoA hydratase / 3-hydroxybutyryl-CoA epimerase: fadJ; 3-hydroxyacyl-CoA dehydrogenase / enoyl-CoA hydratase / 3-hydroxybutyryl-CoA epimerase / enoyl-CoA isomerase: fadB.
- (3S)-3-Hydroxyadipyl-CoA <=> 3-Oxoadipyl-CoA. (3S)-3-Hydroxyadipyl-CoA + NAD+ <=> 3-Oxoadipyl-CoA + NADH + H+ (R06941, EC 1.1.1.35). Catalysed by 3-hydroxyacyl-CoA dehydrogenase / enoyl-CoA hydratase / 3-hydroxybutyryl-CoA epimerase: fadJ; 3-hydroxyacyl-CoA dehydrogenase / enoyl-CoA hydratase / 3-hydroxybutyryl-CoA epimerase / enoyl-CoA isomerase: fadB.
- 3-Oxoadipyl-CoA <=> Succinyl-CoA. Succinyl-CoA + Acetyl-CoA <=> CoA + 3-Oxoadipyl-CoA (R00829, EC 2.3.1.16). Catalysed by acetyl-CoA acyltransferase: fadA, fadI.
- 3,4-Dihydroxy-L-phenylalanine <=> 4,5-seco-Dopa. 3,4-Dihydroxy-L-phenylalanine + Oxygen <=> 4,5-seco-Dopa (R08836, EC 1.13.11.-). Catalysed by 4,5-DOPA dioxygenase extradiol: ygiD (ACSEYT_18750).
- Deamino-NAD+ <=> NAD+. ATP + Deamino-NAD+ + Ammonia <=> AMP + Diphosphate + NAD+ (R00189, EC 6.3.1.5). Catalysed by NAD+ synthase: nadE (ACSEYT_19980).
- L-Leucine <=> 4-Methyl-2-oxopentanoate. L-Leucine + 2-Oxoglutarate <=> 4-Methyl-2-oxopentanoate + L-Glutamate (R01090, EC 2.6.1.42). Catalysed by branched-chain amino acid aminotransferase: ilvE.
- 4-Methyl-2-oxopentanoate + Thiamin diphosphate <=> 3-Methyl-1-hydroxybutyl-ThPP + CO2 (R07601, EC 1.2.4.4). Catalysed by 2-oxoisovalerate dehydrogenase E1 component subunit alpha: pdhA (ACSEYT_16750).
- 3-Methyl-1-hydroxybutyl-ThPP + Enzyme N6-(lipoyl)lysine <=> [Dihydrolipoyllysine-residue (2-methylpropanoyl)transferase] S-(3-methylbutanoyl)dihydrolipoyllysine + Thiamin diphosphate (R07602, EC 1.2.4.4). Catalysed by 2-oxoisovalerate dehydrogenase E1 component subunit alpha: pdhA.
- 3-Methylglutaconyl-CoA <=> (S)-3-Hydroxy-3-methylglutaryl-CoA. (S)-3-Hydroxy-3-methylglutaryl-CoA <=> 3-Methylglutaconyl-CoA + H2O (R02085, EC 4.2.1.18). Catalysed by methylglutaconyl-CoA hydratase: ACSEYT_07240.
- 2-C-Methyl-D-erythritol 2,4-cyclodiphosphate <=> 1-Hydroxy-2-methyl-2-butenyl 4-diphosphate. 2-C-Methyl-D-erythritol 2,4-cyclodiphosphate + 2 Reduced ferredoxin <=> 1-Hydroxy-2-methyl-2-butenyl 4-diphosphate + H2O + 2 Oxidized ferredoxin (R08689, EC 1.17.7.1). Catalysed by (E)-4-hydroxy-3-methylbut-2-enyl-diphosphate synthase: ispG (ACSEYT_11560).
- 2-C-Methyl-D-erythritol 2,4-cyclodiphosphate <=> 1-Hydroxy-2-methyl-2-butenyl 4-diphosphate. 1-Hydroxy-2-methyl-2-butenyl 4-diphosphate + H2O + Oxidized flavodoxin <=> 2-C-Methyl-D-erythritol 2,4-cyclodiphosphate + Reduced flavodoxin (R10859, EC 1.17.7.3). Catalysed by (E)-4-hydroxy-3-methylbut-2-enyl-diphosphate synthase: ispG.
- Pyruvate <=> L-Alanine. L-Alanine + 2-Oxoglutarate <=> Pyruvate + L-Glutamate (R00258, EC 2.6.1.2). Catalysed by alanine-synthesizing transaminase: ACSEYT_10080.
- Anthraniloyl-CoA <=> 2-Methylquinolin-4-ol. Anthraniloyl-CoA + 2 Malonyl-CoA <=> 2-Methylquinolin-4-ol + 3 CO2 + 3 CoA (R12049, EC 2.3.1.-). Catalysed by acyl carrier protein: acpP (ACSEYT_04925).
- Indoleglycerol phosphate <=> Indole. Indoleglycerol phosphate <=> Indole + D-Glyceraldehyde 3-phosphate (R02340, EC 4.2.1.20). Catalysed by tryptophan synthase alpha chain: trpA (ACSEYT_08950).
- Pantetheine 4'-phosphate <=> Dephospho-CoA. ATP + Pantetheine 4'-phosphate <=> Diphosphate + Dephospho-CoA (R03035, EC 2.7.7.3). Catalysed by pantetheine-phosphate adenylyltransferase: coaD (ACSEYT_00825).
- 2-Polyprenylphenol <=> 2-Polyprenyl-6-hydroxyphenol. 2-Polyprenylphenol + Prephenate + Acceptor <=> 2-Polyprenyl-6-hydroxyphenol + Phenylpyruvate + CO2 + Reduced acceptor (R13439, EC 1.97.1.15). Catalysed by 2-(all-trans-polyprenyl)phenol 6-hydroxylase (prephenate) UbiU: ubiU (ACSEYT_03175).
- 5-Methoxy-2-methyl-3-(all-trans-polyprenyl)benzene-1,4-diol <=> 3-Demethylubiquinol. 5-Methoxy-2-methyl-3-(all-trans-polyprenyl)benzene-1,4-diol + Prephenate + Acceptor <=> 3-Demethylubiquinol + Phenylpyruvate + CO2 + Reduced acceptor (R13441, EC 1.97.1.15). Catalysed by 2-(all-trans-polyprenyl)phenol 6-hydroxylase (prephenate) UbiU: ubiU.
- 2-Dehydro-3-deoxy-D-arabino-heptonate 7-phosphate <=> 3-Dehydroquinate. 2-Dehydro-3-deoxy-D-arabino-heptonate 7-phosphate <=> 3-Dehydroquinate + Orthophosphate (R03083, EC 4.2.3.4). Catalysed by 3-dehydroquinate synthase: aroB (ACSEYT_01390).
- 3-Dehydroquinate <=> 3-Dehydroshikimate. 3-Dehydroquinate <=> 3-Dehydroshikimate + H2O (R03084, EC 4.2.1.10). Catalysed by 3-dehydroquinate dehydratase II: aroQ (ACSEYT_13785).
- Shikimate <=> Shikimate 3-phosphate. ATP + Shikimate <=> ADP + Shikimate 3-phosphate (R02412, EC 2.7.1.71). Catalysed by shikimate kinase: aroK (ACSEYT_01385).
- Acetyl phosphate <=> Acetyl-CoA. Acetyl-CoA + Orthophosphate <=> CoA + Acetyl phosphate (R00230, EC 2.3.1.8). Catalysed by phosphate acetyltransferase: pta (ACSEYT_04780).
- Acetate <=> Acetyl-CoA. ATP + Acetate + CoA <=> AMP + Diphosphate + Acetyl-CoA (R00235, EC 6.2.1.1). Catalysed by acetyl-CoA synthetase: acs (ACSEYT_13770).
- 10-Formyltetrahydrofolate <=> 5,10-Methenyltetrahydrofolate. 5,10-Methenyltetrahydrofolate + H2O <=> 10-Formyltetrahydrofolate + H+ (R01655, EC 3.5.4.9). Catalysed by methylenetetrahydrofolate dehydrogenase (NADP+) / methenyltetrahydrofolate cyclohydrolase: folD (ACSEYT_04390).
- 5,10-Methenyltetrahydrofolate <=> 5,10-Methylenetetrahydrofolate. 5,10-Methylenetetrahydrofolate + NADP+ <=> 5,10-Methenyltetrahydrofolate + NADPH (R01220, EC 1.5.1.5). Catalysed by methylenetetrahydrofolate dehydrogenase (NADP+) / methenyltetrahydrofolate cyclohydrolase: folD.
- 5,10-Methylenetetrahydrofolate <=> 5-Methyltetrahydrofolate. 5-Methyltetrahydrofolate + NAD+ <=> 5,10-Methylenetetrahydrofolate + NADH + H+ (R07168, EC 1.5.1.54). Catalysed by methylenetetrahydrofolate reductase (NADH): metF (ACSEYT_01305).
- UDP-N-acetyl-alpha-D-glucosamine <=> UDP-2-acetamido-2,6-dideoxy-beta-L-arabino-hexos-4-ulose. UDP-N-acetyl-alpha-D-glucosamine <=> UDP-2-acetamido-2,6-dideoxy-beta-L-arabino-hexos-4-ulose + H2O (R09697, EC 4.2.1.115). Catalysed by UDP-N-acetylglucosamine 4,6-dehydratase: pseB (ACSEYT_00865).
- L-Histidine <=> Urocanate. L-Histidine <=> Urocanate + Ammonia (R01168, EC 4.3.1.3). Catalysed by histidine ammonia-lyase: hutH (ACSEYT_05905).
- Urocanate <=> 4-Imidazolone-5-propanoate. 4-Imidazolone-5-propanoate <=> Urocanate + H2O (R02914, EC 4.2.1.49). Catalysed by urocanate hydratase: hutU (ACSEYT_05910).
- D-Glucose 1-phosphate <=> ADP-glucose. ATP + D-Glucose 1-phosphate <=> Diphosphate + ADP-glucose (R00948, EC 2.7.7.27). Catalysed by glucose-1-phosphate adenylyltransferase: glgC (ACSEYT_09555), glgC (ACSEYT_15955).
- S-Adenosyl-L-homocysteine <=> S-Ribosyl-L-homocysteine. S-Adenosyl-L-homocysteine + H2O <=> S-Ribosyl-L-homocysteine + Adenine (R00194, EC 3.2.2.9). Catalysed by adenosylhomocysteine nucleosidase: mtnN.
- 7,8-Dihydroneopterin 3'-triphosphate <=> 6-Pyruvoyltetrahydropterin. 7,8-Dihydroneopterin 3'-triphosphate <=> 6-Pyruvoyltetrahydropterin + Triphosphate (R04286, EC 4.2.3.12). Catalysed by 6-pyruvoyltetrahydropterin/6-carboxytetrahydropterin synthase: queD.
- L-Serine <=> O-Acetyl-L-serine. L-Serine + Acetyl-CoA <=> O-Acetyl-L-serine + CoA (R00586, EC 2.3.1.30). Catalysed by serine O-acetyltransferase: cysE (ACSEYT_13590).
- dTMP <=> dTDP. ATP + dTMP <=> ADP + dTDP (R02094, EC 2.7.4.9). Catalysed by dTMP kinase: tmk (ACSEYT_04945).
- dTDP <=> dTTP. ATP + dTDP <=> ADP + dTTP (R02093, EC 2.7.4.6). Catalysed by nucleoside-diphosphate kinase: ndk.
- Indoleglycerol phosphate <=> L-Tryptophan. L-Serine + Indoleglycerol phosphate <=> L-Tryptophan + D-Glyceraldehyde 3-phosphate + H2O (R02722, EC 4.2.1.20). Catalysed by tryptophan synthase alpha chain: trpA.
- (2R)-3-Sulfolactate <=> 3-Sulfopyruvate. (2R)-3-Sulfolactate + NAD+ <=> 3-Sulfopyruvate + NADH + H+ (R07136, EC 1.1.1.37). Catalysed by malate dehydrogenase: mdh.
- 4-Maleylacetoacetate <=> 4-Fumarylacetoacetate (R03181, EC 5.2.1.2). Catalysed by maleylacetoacetate isomerase: maiA (ACSEYT_08035).
- Iminoaspartate <=> Quinolinate. Quinolinate + 2 H2O + Orthophosphate <=> Iminoaspartate + Glycerone phosphate (R04292, EC 2.5.1.72). Catalysed by quinolinate synthase: nadA (ACSEYT_09370).
- Pantothenate <=> D-4'-Phosphopantothenate. ATP + Pantothenate <=> ADP + D-4'-Phosphopantothenate (R03018, EC 2.7.1.33). Catalysed by type I pantothenate kinase: coaA (ACSEYT_13955).
- Reduced FMN <=> FMN. Reduced FMN + NAD+ <=> FMN + NADH + H+ (R05705, EC 1.5.1.41). Catalysed by NAD(P)H-flavin reductase: fre (ACSEYT_14460).
- L-Arginine <=> N2-Succinyl-L-arginine. Succinyl-CoA + L-Arginine <=> CoA + N2-Succinyl-L-arginine (R00832, EC 2.3.1.109). Catalysed by arginine N-succinyltransferase: astA (ACSEYT_13365).
- N-Succinyl-L-glutamate 5-semialdehyde <=> N-Succinyl-L-glutamate. N-Succinyl-L-glutamate 5-semialdehyde + NAD+ + H2O <=> N-Succinyl-L-glutamate + NADH + H+ (R05049, EC 1.2.1.71). Catalysed by succinylglutamic semialdehyde dehydrogenase: astD (ACSEYT_13360).
- (8S)-3',8-Cyclo-7,8-dihydroguanosine 5'-triphosphate <=> Precursor Z. (8S)-3',8-Cyclo-7,8-dihydroguanosine 5'-triphosphate + H2O <=> Precursor Z + Diphosphate (R11372, EC 4.6.1.17). Catalysed by cyclic pyranopterin monophosphate synthase: moaC (ACSEYT_04730).
- Precursor Z <=> Molybdopterin. Precursor Z + 2 Thiocarboxy-[sulfur-carrier protein] <=> Molybdopterin + 2 Sulfur-carrier protein (R09395, EC 2.8.1.12). Catalysed by molybdopterin synthase catalytic subunit: moaE (ACSEYT_04740).
- Molybdopterin <=> Adenylated molybdopterin. ATP + Molybdopterin <=> Diphosphate + Adenylated molybdopterin (R09726, EC 2.7.7.75). Catalysed by molybdopterin adenylyltransferase: moaB (ACSEYT_04725).
- L-Serine <=> Pyruvate. L-Serine <=> Pyruvate + Ammonia (R00220, EC 4.3.1.19). Catalysed by threonine dehydratase: ilvA.
- 8-Amino-7-(carboxyamino)nonanoate <=> Dethiobiotin. 8-Amino-7-(carboxyamino)nonanoate + ATP <=> Dethiobiotin + ADP + Orthophosphate (R12934, EC 6.3.3.3). Catalysed by dethiobiotin synthetase: bioD.
- dTDP-glucose <=> dTDP-4-oxo-6-deoxy-D-glucose. dTDP-glucose <=> dTDP-4-oxo-6-deoxy-D-glucose + H2O (R06513, EC 4.2.1.46). Catalysed by dTDP-glucose 4,6-dehydratase: rffG (ACSEYT_00990).
- 1D-myo-Inositol 3-phosphate <=> myo-Inositol. 1D-myo-Inositol 3-phosphate + H2O <=> myo-Inositol + Orthophosphate (R01187, EC 3.1.3.25). Catalysed by myo-inositol-1(or 4)-monophosphatase: suhB (ACSEYT_11630).
- 6-Phospho-D-gluconate <=> 2-Dehydro-3-deoxy-6-phospho-D-gluconate. 6-Phospho-D-gluconate <=> 2-Dehydro-3-deoxy-6-phospho-D-gluconate + H2O (R02036, EC 4.2.1.12). Catalysed by phosphogluconate dehydratase: edd (ACSEYT_00290).
- Sulfate <=> Adenylyl sulfate. ATP + Sulfate <=> Diphosphate + Adenylyl sulfate (R00529, EC 2.7.7.4). Catalysed by sulfate adenylyltransferase subunit 1: cysN (ACSEYT_13050); sulfate adenylyltransferase subunit 2: cysD (ACSEYT_13055).
- Adenylyl sulfate <=> 3'-Phosphoadenylyl sulfate. ATP + Adenylyl sulfate <=> ADP + 3'-Phosphoadenylyl sulfate (R00509, EC 2.7.1.25). Catalysed by adenylylsulfate kinase: cysC (ACSEYT_13040).
- Sulfite <=> Hydrogen sulfide. Hydrogen sulfide + 3 NADP+ + 3 H2O <=> Sulfite + 3 NADPH + 3 H+ (R00858, EC 1.8.1.2). Catalysed by sulfite reductase (NADPH) hemoprotein beta-component: cysI (ACSEYT_01490).
- (R)-2-Methylmalate <=> 2-Methylmaleate. (R)-2-Methylmalate <=> 2-Methylmaleate + H2O (R03896, EC 4.2.1.35). Catalysed by 3-isopropylmalate/(R)-2-methylmalate dehydratase small subunit: leuD (ACSEYT_12725).
- 2-Methylmaleate <=> D-erythro-3-Methylmalate. 2-Methylmaleate + H2O <=> D-erythro-3-Methylmalate (R03898, EC 4.2.1.35). Catalysed by 3-isopropylmalate/(R)-2-methylmalate dehydratase small subunit: leuD.
- D-erythro-3-Methylmalate <=> 2-Oxobutanoate. 2-Oxobutanoate + CO2 + NADH + H+ <=> D-erythro-3-Methylmalate + NAD+ (R00994, EC 1.1.1.85). Catalysed by 3-isopropylmalate dehydrogenase: leuB (ACSEYT_12715).
- UDP-alpha-D-galactose <=> UDP-glucose. UDP-glucose <=> UDP-alpha-D-galactose (R00291, EC 5.1.3.2). Catalysed by UDP-glucose 4-epimerase: galE (ACSEYT_01170).
- sn-Glycerol 3-phosphate <=> 1-Acyl-sn-glycerol 3-phosphate. sn-Glycerol 3-phosphate + Acyl-CoA <=> 1-Acyl-sn-glycerol 3-phosphate + CoA (R00851, EC 2.3.1.15). Catalysed by glycerol-3-phosphate O-acyltransferase: plsB (ACSEYT_00615).
- (S)-1-Pyrroline-5-carboxylate <=> L-Proline. L-Proline + NAD+ <=> (S)-1-Pyrroline-5-carboxylate + NADH + H+ (R01248, EC 1.5.1.2). Catalysed by pyrroline-5-carboxylate reductase: proC.
- Isocitrate <=> Citrate. Citrate <=> Isocitrate (R01324, EC 4.2.1.3). Catalysed by aconitate hydratase 2 / 2-methylisocitrate dehydratase: acnB.
- alpha-Isopropylmalate <=> 2-Isopropylmaleate + H2O (R03968, EC 4.2.1.33). Catalysed by 3-isopropylmalate/(R)-2-methylmalate dehydratase small subunit: leuD.
- (2R,3S)-3-Isopropylmalate <=> 2-Isopropylmaleate + H2O (R04001, EC 4.2.1.33). Catalysed by 3-isopropylmalate/(R)-2-methylmalate dehydratase small subunit: leuD.
- (2R,3S)-3-Isopropylmalate <=> (2S)-2-Isopropyl-3-oxosuccinate. (2R,3S)-3-Isopropylmalate + NAD+ <=> (2S)-2-Isopropyl-3-oxosuccinate + NADH + H+ (R04426, EC 1.1.1.85). Catalysed by 3-isopropylmalate dehydrogenase: leuB.
- L-Ornithine <=> D-Ornithine (R00672, EC 5.1.1.10). Catalysed by amino-acid racemase: alr.
- L-Arogenate <=> L-Phenylalanine. L-Arogenate <=> L-Phenylalanine + H2O + CO2 (R00691, EC 4.2.1.51). Catalysed by chorismate mutase / prephenate dehydratase: pheA.
- N-Acetyl-D-glucosamine <=> N-Acetyl-D-glucosamine 6-phosphate. ATP + N-Acetyl-D-glucosamine <=> ADP + N-Acetyl-D-glucosamine 6-phosphate (R01201, EC 2.7.1.59). Catalysed by N-acetylglucosamine kinase: nagK (ACSEYT_07430).
- Choline <=> Betaine aldehyde. Choline + Acceptor <=> Betaine aldehyde + Reduced acceptor (R01025, EC 1.1.99.1). Catalysed by choline dehydrogenase: betA (ACSEYT_20310).
- D-Ribose 5-phosphate <=> 5-Phospho-alpha-D-ribose 1-diphosphate. ATP + D-Ribose 5-phosphate <=> AMP + 5-Phospho-alpha-D-ribose 1-diphosphate (R01049, EC 2.7.6.1). Catalysed by ribose-phosphate pyrophosphokinase: ACSEYT_10850.
- 2-Oxoadipate <=> Glutaryl-CoA. 2-Oxoadipate + CoA + NAD+ <=> Glutaryl-CoA + CO2 + NADH + H+ (R01933, EC 1.2.1.-). Catalysed by dihydrolipoyl dehydrogenase: lpdA; 2-oxoglutarate dehydrogenase E2 component (dihydrolipoamide succinyltransferase): odhB.
- Malonyl-[acyl-carrier protein] + Hexadecanoyl-[acp] <=> 3-Oxostearoyl-[acp]. Hexadecanoyl-[acp] + Malonyl-[acyl-carrier protein] <=> 3-Oxostearoyl-[acp] + Acyl-carrier protein + CO2 (R07762, EC 2.3.1.179, 2.3.1.41). Catalysed by 3-oxoacyl-[acyl-carrier-protein] synthase I: fabB; 3-oxoacyl-[acyl-carrier-protein] synthase II: fabF.
- Retinol <=> Retinal. Retinol + NAD+ <=> Retinal + NADH + H+ (R02124, EC 1.1.1.1). Catalysed by S-(hydroxymethyl)glutathione dehydrogenase / alcohol dehydrogenase: ACSEYT_11315.
- Pantetheine 4'-phosphate <=> Dephospho-CoA. Dephospho-CoA + H2O <=> Pantetheine 4'-phosphate + AMP (R03036, EC 3.6.1.9). Catalysed by nucleoside triphosphate diphosphatase: mazG (ACSEYT_02375).
- Acetoacetyl-CoA <=> Acetoacetate. ATP + Acetoacetate + CoA <=> AMP + Diphosphate + Acetoacetyl-CoA (R01357, EC 6.2.1.16). Catalysed by acetoacetyl-CoA synthetase: ACSEYT_20430.
- (S)-3-Hydroxybutanoyl-CoA <=> (R)-3-Hydroxybutanoyl-CoA (R03276, EC 5.1.2.3). Catalysed by 3-hydroxyacyl-CoA dehydrogenase / enoyl-CoA hydratase / 3-hydroxybutyryl-CoA epimerase: fadJ; 3-hydroxyacyl-CoA dehydrogenase / enoyl-CoA hydratase / 3-hydroxybutyryl-CoA epimerase / enoyl-CoA isomerase: fadB.
- Propanoyl-CoA <=> Propanoyl phosphate. Propanoyl-CoA + Orthophosphate <=> Propanoyl phosphate + CoA (R00921, EC 2.3.1.8). Catalysed by phosphate acetyltransferase: pta.
- Propanoyl-CoA <=> 2-Methylacetoacetyl-CoA. Propanoyl-CoA + Acetyl-CoA <=> CoA + 2-Methylacetoacetyl-CoA (R00927, EC 2.3.1.16). Catalysed by acetyl-CoA acyltransferase: fadA, fadI.
- Fumarate <=> L-Aspartate. L-Aspartate <=> Fumarate + Ammonia (R00490, EC 4.3.1.1). Catalysed by aspartate ammonia-lyase: aspA (ACSEYT_13715).
- L-Glutamate <=> L-Glutamine. L-Glutamine + H2O <=> L-Glutamate + Ammonia (R00256, EC 3.5.1.2, 6.3.5.5). Catalysed by glutaminase: glsB (ACSEYT_02090); carbamoyl-phosphate synthase large subunit: carB; carbamoyl-phosphate synthase small subunit: carA.
- 2-Oxoglutarate <=> L-Glutamate. 2 L-Glutamate + NADP+ <=> L-Glutamine + 2-Oxoglutarate + NADPH + H+ (R00114, EC 1.4.1.13). Catalysed by glutamate synthase (NADPH) large chain: gltB; glutamate synthase (NADPH) small chain: ACSEYT_12185.
- L-Glutamate <=> (S)-1-Pyrroline-5-carboxylate. (S)-1-Pyrroline-5-carboxylate + NAD+ + 2 H2O <=> L-Glutamate + NADH + H+ (R00707, EC 1.2.1.88). Catalysed by RHH-type transcriptional regulator, proline utilization regulon repressor / proline dehydrogenase / delta 1-pyrroline-5-carboxylate dehydrogenase: putA.
- L-erythro-4-Hydroxyglutamate <=> L-1-Pyrroline-3-hydroxy-5-carboxylate. L-1-Pyrroline-3-hydroxy-5-carboxylate + NAD+ + 2 H2O <=> L-erythro-4-Hydroxyglutamate + NADH + H+ (R04444, EC 1.2.1.88). Catalysed by RHH-type transcriptional regulator, proline utilization regulon repressor / proline dehydrogenase / delta 1-pyrroline-5-carboxylate dehydrogenase: putA.
- L-erythro-4-Hydroxyglutamate <=> L-1-Pyrroline-3-hydroxy-5-carboxylate. L-1-Pyrroline-3-hydroxy-5-carboxylate + NADP+ + 2 H2O <=> L-erythro-4-Hydroxyglutamate + NADPH + H+ (R04445, EC 1.2.1.88). Catalysed by RHH-type transcriptional regulator, proline utilization regulon repressor / proline dehydrogenase / delta 1-pyrroline-5-carboxylate dehydrogenase: putA.
- L-erythro-4-Hydroxyglutamate <=> L-4-Hydroxyglutamate semialdehyde. L-erythro-4-Hydroxyglutamate + NADH + H+ <=> L-4-Hydroxyglutamate semialdehyde + NAD+ + H2O (R05051, EC 1.2.1.88). Catalysed by RHH-type transcriptional regulator, proline utilization regulon repressor / proline dehydrogenase / delta 1-pyrroline-5-carboxylate dehydrogenase: putA.
- Glycine <=> L-Threonine. L-Threonine <=> Glycine + Acetaldehyde (R00751, EC 4.1.2.48). Catalysed by threonine aldolase: ltaE (ACSEYT_16200).
- Pyruvate <=> (S)-Lactate. (S)-Lactate + 2 Ferricytochrome c <=> Pyruvate + 2 Ferrocytochrome c + 2 H+ (R00196, EC 1.1.2.3). Catalysed by L-lactate dehydrogenase (cytochrome): lldD (ACSEYT_19680).
- Acetate <=> Acetyl adenylate. ATP + Acetate <=> Diphosphate + Acetyl adenylate (R00316, EC 6.2.1.1). Catalysed by acetyl-CoA synthetase: acs.
- Acetyl adenylate <=> Acetyl-CoA. Acetyl adenylate + CoA <=> AMP + Acetyl-CoA (R00236, EC 6.2.1.1). Catalysed by acetyl-CoA synthetase: acs.
- Acetaldehyde <=> Acetate. Acetaldehyde + NADP+ + H2O <=> Acetate + NADPH + H+ (R00711, EC 1.2.1.-). Catalysed by aldehyde dehydrogenase: exaC (ACSEYT_17890).
- Pyruvate <=> Acetyl-CoA. Pyruvate + CoA + NAD+ <=> Acetyl-CoA + CO2 + NADH + H+ (R00209, EC 1.2.1.104). Catalysed by pyruvate dehydrogenase E1 component: aceE (ACSEYT_02765); dihydrolipoyl dehydrogenase: lpdA; pyruvate dehydrogenase E2 component (dihydrolipoyllysine-residue acetyltransferase): aceF (ACSEYT_02770).
- Pyruvate <=> Acetyl-CoA. Acetyl-CoA + Formate <=> CoA + Pyruvate (R00212, EC 2.3.1.54). Catalysed by formate C-acetyltransferase: pflB (ACSEYT_09695).
- L-Cysteine <=> D-Cysteine (R00903, EC 5.1.1.10). Catalysed by amino-acid racemase: alr.
- Phosphoenolpyruvate <=> Pyruvate. Nucleoside triphosphate + Pyruvate <=> NDP + Phosphoenolpyruvate (R02320, EC 2.7.1.40). Catalysed by pyruvate kinase: pyk, pykF.
- 2-Oxoglutarate <=> Succinyl-CoA. 2-Oxoglutarate + CoA + NAD+ <=> Succinyl-CoA + CO2 + NADH + H+ (R08549, EC 1.2.1.105). Catalysed by 2-oxoglutarate dehydrogenase E1 component: sucA; dihydrolipoyl dehydrogenase: lpdA; 2-oxoglutarate dehydrogenase E2 component (dihydrolipoamide succinyltransferase): odhB.
- D-Glutamate <=> D-Glutamine. D-Glutamine + H2O <=> D-Glutamate + Ammonia (R01579, EC 3.5.1.2). Catalysed by glutaminase: glsB.
- L-Glutamine <=> D-Glutamine (R00579, EC 5.1.1.10). Catalysed by amino-acid racemase: alr.
- 2-Methylprop-2-enoyl-CoA <=> (S)-3-Hydroxyisobutyryl-CoA. 2-Methylprop-2-enoyl-CoA + H2O <=> (S)-3-Hydroxyisobutyryl-CoA (R04224, EC 4.2.1.17). Catalysed by 3-hydroxyacyl-CoA dehydrogenase / enoyl-CoA hydratase / 3-hydroxybutyryl-CoA epimerase: fadJ; 3-hydroxyacyl-CoA dehydrogenase / enoyl-CoA hydratase / 3-hydroxybutyryl-CoA epimerase / enoyl-CoA isomerase: fadB.
- (S)-3-Hydroxyisobutyrate <=> (S)-Methylmalonate semialdehyde. (S)-3-Hydroxyisobutyrate + NAD+ <=> (S)-Methylmalonate semialdehyde + NADH + H+ (R05066, EC 1.1.1.31). Catalysed by 3-hydroxyisobutyrate dehydrogenase: mmsB (ACSEYT_07285).
- L-Phenylalanine <=> 2-Phenylacetamide. L-Phenylalanine + Oxygen <=> 2-Phenylacetamide + CO2 (R00698, EC 1.11.1.21). Catalysed by catalase-peroxidase: katG (ACSEYT_07330).
- 4-Coumaryl alcohol <=> p-Hydroxyphenyl lignin (R04007, EC 1.11.1.21). Catalysed by catalase-peroxidase: katG.
- Coniferyl alcohol <=> Guaiacyl lignin (R02596, EC 1.11.1.21). Catalysed by catalase-peroxidase: katG.
- Sinapyl alcohol <=> Syringyl lignin (R03919, EC 1.11.1.21). Catalysed by catalase-peroxidase: katG.
- Itaconate <=> Itaconyl-CoA. ATP + Itaconate + CoA <=> ADP + Orthophosphate + Itaconyl-CoA (R02404, EC 6.2.1.5). Catalysed by succinyl-CoA synthetase alpha subunit: sucD; succinyl-CoA synthetase beta subunit: sucC.
- GTP <=> GMP. GTP + H2O <=> GMP + Diphosphate (R00426, EC 3.6.1.9). Catalysed by nucleoside triphosphate diphosphatase: mazG.
- GTP <=> Guanosine 3'-diphosphate 5'-triphosphate. ATP + GTP <=> AMP + Guanosine 3'-diphosphate 5'-triphosphate (R00429, EC 2.7.6.5). Catalysed by GTP pyrophosphokinase: relA (ACSEYT_02370); GTP diphosphokinase / guanosine-3',5'-bis(diphosphate) 3'-diphosphatase: spoT (ACSEYT_14060).
- Guanosine 3',5'-bis(diphosphate) <=> GDP. Guanosine 3',5'-bis(diphosphate) + H2O <=> GDP + Diphosphate (R00336, EC 3.1.7.2). Catalysed by GTP diphosphokinase / guanosine-3',5'-bis(diphosphate) 3'-diphosphatase: spoT.
- GDP <=> GTP. GTP + Pyruvate <=> GDP + Phosphoenolpyruvate (R00430, EC 2.7.1.40). Catalysed by pyruvate kinase: pyk, pykF.
- Guanine <=> GMP. GMP + Diphosphate <=> Guanine + 5-Phospho-alpha-D-ribose 1-diphosphate (R01229, EC 2.4.2.22, 2.4.2.8). Catalysed by hypoxanthine phosphoribosyltransferase: hpt (ACSEYT_02785); xanthine phosphoribosyltransferase: tet(34) (ACSEYT_11260).
- Xanthine <=> Xanthosine 5'-phosphate. Xanthosine 5'-phosphate + Diphosphate <=> Xanthine + 5-Phospho-alpha-D-ribose 1-diphosphate (R02142, EC 2.4.2.22, 2.4.2.8). Catalysed by hypoxanthine phosphoribosyltransferase: hpt; xanthine phosphoribosyltransferase: tet(34).
- Xanthosine 5'-phosphate <=> Xanthosine. Xanthosine 5'-phosphate + H2O <=> Xanthosine + Orthophosphate (R02719, EC 3.1.3.5). Catalysed by 5'/3'-nucleotidase: surE.
- Xanthosine <=> Xanthine. Xanthosine + Orthophosphate <=> Xanthine + alpha-D-Ribose 1-phosphate (R02297, EC 2.4.2.1). Catalysed by purine-nucleoside phosphorylase: deoD.
- Deoxyguanosine <=> dGMP. dGMP + H2O <=> Deoxyguanosine + Orthophosphate (R01968, EC 3.1.3.5, 3.1.3.89). Catalysed by 5'/3'-nucleotidase: surE; 5'-deoxynucleotidase: yfbR (ACSEYT_10085).
- Deoxyguanosine <=> Guanine. Deoxyguanosine + Orthophosphate <=> Guanine + 2-Deoxy-D-ribose 1-phosphate (R01969, EC 2.4.2.1). Catalysed by purine-nucleoside phosphorylase: deoD.
- GTP <=> dGTP. GTP + Formate <=> dGTP + CO2 + H2O (R11633, EC 1.1.98.6). Catalysed by ribonucleoside-triphosphate reductase (formate): nrdD (ACSEYT_15230).
- Dihydrofolate <=> Folate. Dihydrofolate + NAD+ <=> Folate + NADH + H+ (R02235, EC 1.5.1.3). Catalysed by dihydrofolate reductase: folA.
- Folate <=> Tetrahydrofolate. Tetrahydrofolate + 2 NAD+ <=> Folate + 2 NADH + 2 H+ (R00937, EC 1.5.1.3). Catalysed by dihydrofolate reductase: folA.
- Tetrahydrofolate <=> 10-Formyltetrahydrofolate. 10-Formyltetrahydrofolate + H2O <=> Formate + Tetrahydrofolate (R00944, EC 3.5.1.10). Catalysed by formyltetrahydrofolate deformylase: purU (ACSEYT_10300).
- Tetrahydrofolate <=> 10-Formyltetrahydrofolate. L-Methionyl-tRNA + 10-Formyltetrahydrofolate <=> Tetrahydrofolate + N-Formylmethionyl-tRNA (R03940, EC 2.1.2.9). Catalysed by methionyl-tRNA formyltransferase: fmt (ACSEYT_14700).
- Folate <=> Tetrahydrofolate. Tetrahydrofolate + 2 NADP+ <=> Folate + 2 NADPH + 2 H+ (R00940, EC 1.5.1.3). Catalysed by dihydrofolate reductase: folA.
- Dihydrofolate <=> Folate. Dihydrofolate + NADP+ <=> Folate + NADPH + H+ (R02236, EC 1.5.1.3). Catalysed by dihydrofolate reductase: folA.
- Thiosulfate <=> Sulfite. Thiosulfate + Cyanide ion <=> Sulfite + Thiocyanate (R01931, EC 2.8.1.1). Catalysed by thiosulfate sulfurtransferase: glpE (ACSEYT_14250).
- Adenosine <=> Adenine. Adenosine + Orthophosphate <=> Adenine + alpha-D-Ribose 1-phosphate (R01561, EC 2.4.2.1). Catalysed by purine-nucleoside phosphorylase: deoD.
- AMP <=> Adenine. AMP + Diphosphate <=> Adenine + 5-Phospho-alpha-D-ribose 1-diphosphate (R00190, EC 2.4.2.7). Catalysed by adenine phosphoribosyltransferase: apt (ACSEYT_04320).
- ATP <=> AMP. ATP + H2O <=> AMP + Diphosphate (R00087, EC 3.6.1.9). Catalysed by nucleoside triphosphate diphosphatase: mazG.
- 3',5'-Cyclic AMP <=> AMP. 3',5'-Cyclic AMP + H2O <=> AMP (R00191, EC 3.1.4.53). Catalysed by 3',5'-cyclic-AMP phosphodiesterase: cpdA (ACSEYT_12420).
- dATP <=> dADP. dATP + Pyruvate <=> dADP + Phosphoenolpyruvate (R01138, EC 2.7.1.40). Catalysed by pyruvate kinase: pyk, pykF.
- dAMP <=> Deoxyadenosine. dAMP + H2O <=> Deoxyadenosine + Orthophosphate (R02088, EC 3.1.3.5, 3.1.3.89). Catalysed by 5'/3'-nucleotidase: surE; 5'-deoxynucleotidase: yfbR.
- Deoxyadenosine <=> Deoxyinosine. Deoxyadenosine + H2O <=> Deoxyinosine + Ammonia (R02556, EC 3.5.4.4). Catalysed by adenosine deaminase: add.
- Deoxyadenosine <=> Adenine. Deoxyadenosine + Orthophosphate <=> Adenine + 2-Deoxy-D-ribose 1-phosphate (R02557, EC 2.4.2.1). Catalysed by purine-nucleoside phosphorylase: deoD.
- ATP <=> dATP. ATP + Formate <=> dATP + CO2 + H2O (R11634, EC 1.1.98.6). Catalysed by ribonucleoside-triphosphate reductase (formate): nrdD.
- Cob(I)yrinate a,c diamide <=> Adenosyl cobyrinate a,c diamide. Cob(I)yrinate a,c diamide + ATP <=> Adenosyl cobyrinate a,c diamide + Triphosphate (R05220, EC 2.5.1.17). Catalysed by cob(I)alamin adenosyltransferase: cobO.

Name of this pathway: Metabolic pathways - Vibrio cidicii
KEGG pathway vcid01100
